One subsystem of 143387.63 (emmamglass/PATHGENN), a genome-scale metabolic model of Fusobacterium necrophorum subsp. funduliforme: 11 reactions and 13 genes.
The model file names no subsystems; reactions are grouped by the subsystem or pathway that their identifiers have in BiGG, VMH, KEGG or MetaCyc, so a group may be only a fragment of its pathway.
Identifiers like salx:SALLE_v1c03860 are KEGG genes, often of other species, which seem to stand in for this genome's matching genes.

1. Phosphoglucomutase, EC 5.4.2.2, 5.4.2.7
   Ribose 1-phosphate <=> alpha-D-Ribose 5-phosphate  (cytosol)
   Genes: salx:SALLE_v1c03860 or fnf:BSQ88_05965 or cia:BEN51_10250

2. Transketolase, EC 2.2.1.1
   D-Xylulose5-phosphate + alpha-D-Ribose 5-phosphate <=> Sedoheptulose7-phosphate + Glyceraldehyde3-phosphate  (cytosol)
   Genes: fnf:BSQ88_09520 or fnf:BSQ88_09525

3. D-Fructose 6-phosphate:D-glyceraldehyde-3-phosphate glycolaldehyde transferase, EC 2.2.1.1
   D-Xylulose5-phosphate + D-Erythrose4-phosphate <=> Glyceraldehyde3-phosphate + 6-O-phosphonato-beta-D-fructofuranose  (cytosol)
   Genes: fnf:BSQ88_09520 or fnf:BSQ88_09525

4. 2-Deoxy-D-Ribose-5-Phosphate Acetaldehyde-Lyase (D-Glyceraldehyde-3-Phosphate-Forming), EC 4.1.2.4
   deoxyribose-5-phosphate <=> Acetaldehyde + Glyceraldehyde3-phosphate  (cytosol)
   Genes: fnf:BSQ88_00265

5. Ribokinase, EC 2.7.1.15
   D-Ribose + ATP <=> ADP + H+ + ribose-5-phosphate  (cytosol)
   Genes: pam:PANA_0543 or mbj:KQ51_01759

6. 5-phosphoribose isomerase, EC 5.3.1.6
   ribose-5-phosphate <=> D-Ribulose5-phosphate  (cytosol)
   Genes: fnf:BSQ88_03820 or mos:AXE82_00295

7. Erythrose-4-Phosphate Epimerase, EC 5.1.3.1
   D-Ribulose5-phosphate <=> D-Xylulose5-phosphate  (cytosol)
   Genes: fnf:BSQ88_07575

8. Phosphogluconate Dehydrogenase (Decarboxylating), EC 1.1.1.351, 1.1.1.44
   6-Phospho-D-gluconate + NADP <=> NADPH + CO2 + D-Ribulose5-phosphate  (cytosol)
   Genes: snu:SPNA45_01674

9. 5-phosphoribose pyrophosphorylase, EC 2.7.6.1
   ATP + ribose-5-phosphate <=> AMP + H+ + PRPP  (cytosol)
   Genes: fnf:BSQ88_01390

10. 2-Deoxy-D-ribose 1-phosphate 1,5-phosphomutase, EC 5.4.2.7
   deoxyribose-1-phosphate <=> deoxyribose-5-phosphate  (cytosol)
   Genes: cia:BEN51_10250

11. Deoxyribokinase, EC 2.7.1.15
   deoxyribose-5-phosphate + ADP + H+ <=> Thyminose + ATP  (cytosol)
   Genes: pam:PANA_0543 or mbj:KQ51_01759

Subsystem: Pentose phosphate pathway